KERATAN SULFATE SYNTHESIS in an organism or community that the file does not name
Subsystem of reduced_model_ZeLa_P2_Bio145 (LewisLabUCSD/iCHO3K), a genome-scale metabolic model of an organism or community that the file does not name. It holds 22 reactions and 22 genes.

- 2 udpgalactose + core4 g => 2 proton + 2 udp c9h11n2o12p2 + keratan sulfate ii biosynthesis, precursor 1 in the Golgi apparatus. beta-N-acetylglucosaminylglycopeptide beta-1,4-galactosyltransferase, Golgi, encoded by B4galt5 or B4galt1 or B4galt3 or B4galt2 or B4galt4.
- cmp-n-acetylneuraminate + keratan sulfate ii biosynthesis, precursor 1 => proton + cmp c9h12n3o8p + keratan sulfate ii boisynthesis, precursor 2 in the Golgi apparatus. beta-galactoside alpha-2,3-sialyltransferase, encoded by St3gal4 or LOC100754088 or St3gal2 or LOC113830741.
- udp-n-acetyl-d-glucosamine + keratan sulfate ii boisynthesis, precursor 2 => proton + udp c9h11n2o12p2 + keratan sulfate ii biosynthesis, precursor 3 in the Golgi apparatus. N-acetyllactosaminide beta-1,3-N-acetylglucosaminyltransferase, Golgi apparatus, encoded by B3gnt2 or B3gnt4 or B4gat1 or B3gnt7 or B3gntl1 or B3gnt3 or B3gnt8 or B3gnt9.
- udpgalactose + keratan sulfate ii biosynthesis, precursor 3 => proton + udp c9h11n2o12p2 + keratan sulfate ii biosynthesis, precursor 4 in the Golgi apparatus. beta-N-acetylglucosaminylglycopeptide beta-1,4-galactosyltransferase, Golgi, encoded by B4galt5 or B4galt1 or B4galt3 or B4galt2 or B4galt4.
- udp-n-acetyl-d-glucosamine + keratan sulfate ii biosynthesis, precursor 4 => proton + udp c9h11n2o12p2 + keratan sulfate ii biosynthesis, precursor 5 in the Golgi apparatus. N-acetyllactosaminide beta-1,3-N-acetylglucosaminyltransferase, Golgi apparatus, encoded by B3gnt2 or B3gnt4 or B4gat1 or B3gnt7 or B3gntl1 or B3gnt3 or B3gnt8 or B3gnt9.
- keratan sulfate ii biosynthesis, precursor 5 + 3'-phosphoadenosine 5'-phosphosulfate; (2r,3s,4r,5r)-5-(6-amino-9h-purin-9-yl)-4-hydroxy-2-({[(sulfonatooxy)phosphinato]oxy}methyl)oxolan-3-yl phosphate => proton + keratan sulfate ii biosynthesis, precursor 6 + adenosine 3',5'-bismonophosphate in the Golgi apparatus. galactose/N-acetylglucosamine 6-O-sulfotransferase, Golgi apparatus, encoded by Chst2 or Chst4 or Chst6.
- udpgalactose + keratan sulfate ii biosynthesis, precursor 6 => proton + udp c9h11n2o12p2 + keratan sulfate ii biosynthesis, precursor 7 in the Golgi apparatus. beta-N-acetylglucosaminylglycopeptide beta-1,4-galactosyltransferase, Golgi, encoded by B4galt5 or B4galt1 or B4galt3 or B4galt2 or B4galt4.
- udp-n-acetyl-d-glucosamine + keratan sulfate ii biosynthesis, precursor 7 => proton + udp c9h11n2o12p2 + keratan sulfate ii biosynthesis, precursor 8 in the Golgi apparatus. N-acetyllactosaminide beta-1,3-N-acetylglucosaminyltransferase, Golgi apparatus, encoded by B3gnt2 or B3gnt4 or B4gat1 or B3gnt7 or B3gntl1 or B3gnt3 or B3gnt8 or B3gnt9.
- keratan sulfate ii biosynthesis, precursor 8 + 3'-phosphoadenosine 5'-phosphosulfate; (2r,3s,4r,5r)-5-(6-amino-9h-purin-9-yl)-4-hydroxy-2-({[(sulfonatooxy)phosphinato]oxy}methyl)oxolan-3-yl phosphate => proton + keratan sulfate ii biosynthesis, precursor 9 + adenosine 3',5'-bismonophosphate in the Golgi apparatus. galactose/N-acetylglucosamine 6-O-sulfotransferase, Golgi apparatus, encoded by Chst2 or Chst4 or Chst6.
- udpgalactose + keratan sulfate ii biosynthesis, precursor 9 => proton + udp c9h11n2o12p2 + keratan sulfate ii biosynthesis, precursor 10 in the Golgi apparatus. beta-N-acetylglucosaminylglycopeptide beta-1,4-galactosyltransferase, Golgi, encoded by B4galt5 or B4galt1 or B4galt3 or B4galt2 or B4galt4.
- keratan sulfate ii biosynthesis, precursor 10 + 3'-phosphoadenosine 5'-phosphosulfate; (2r,3s,4r,5r)-5-(6-amino-9h-purin-9-yl)-4-hydroxy-2-({[(sulfonatooxy)phosphinato]oxy}methyl)oxolan-3-yl phosphate => proton + adenosine 3',5'-bismonophosphate + keratan sulfate ii (core 4-linked) in the Golgi apparatus. galactose/N-acetylglucosamine 6-O-sulfotransferase, Golgi apparatus, encoded by Chst1 or Chst3.
- cmp-n-acetylneuraminate + core2 g => proton + cmp c9h12n3o8p + keratan sulfate ii biosynthesis, precursor 1 in the Golgi apparatus. beta-galactoside alpha-2,3-sialyltransferase (core 2), encoded by St3gal4 or LOC100754088 or St3gal2 or LOC113830741.
- udpgalactose + keratan sulfate ii biosynthesis, precursor 1 => proton + udp c9h11n2o12p2 + keratan sulfate ii biosynthesis, precursor 2 in the Golgi apparatus. beta-N-acetylglucosaminylglycopeptide beta-1,4-galactosyltransferase, Golgi, encoded by B4galt5 or B4galt1 or B4galt3 or B4galt2 or B4galt4.
- udp-n-acetyl-d-glucosamine + keratan sulfate ii biosynthesis, precursor 2 => proton + udp c9h11n2o12p2 + keratan sulfate ii biosynthesis, precursor 3 in the Golgi apparatus. N-acetyllactosaminide beta-1,3-N-acetylglucosaminyltransferase, Golgi apparatus, encoded by B3gnt2 or B3gnt4 or B4gat1 or B3gnt7 or B3gntl1 or B3gnt3 or B3gnt8 or B3gnt9.
- udpgalactose + keratan sulfate ii biosynthesis, precursor 3 => proton + udp c9h11n2o12p2 + keratan sulfate ii biosynthesis, precursor 4 in the Golgi apparatus. beta-N-acetylglucosaminylglycopeptide beta-1,4-galactosyltransferase, Golgi, encoded by B4galt5 or B4galt1 or B4galt3 or B4galt2 or B4galt4.
- udp-n-acetyl-d-glucosamine + keratan sulfate ii biosynthesis, precursor 4 => proton + udp c9h11n2o12p2 + keratan sulfate ii biosynthesis, precursor 5 in the Golgi apparatus. N-acetyllactosaminide beta-1,3-N-acetylglucosaminyltransferase, Golgi apparatus, encoded by B3gnt2 or B3gnt4 or B4gat1 or B3gnt7 or B3gntl1 or B3gnt3 or B3gnt8 or B3gnt9.
- keratan sulfate ii biosynthesis, precursor 5 + 3'-phosphoadenosine 5'-phosphosulfate; (2r,3s,4r,5r)-5-(6-amino-9h-purin-9-yl)-4-hydroxy-2-({[(sulfonatooxy)phosphinato]oxy}methyl)oxolan-3-yl phosphate => proton + keratan sulfate ii biosynthesis, precursor 6 + adenosine 3',5'-bismonophosphate in the Golgi apparatus. galactose/N-acetylglucosamine 6-O-sulfotransferase, Golgi apparatus, encoded by Chst2 or Chst4 or Chst6.
- udpgalactose + keratan sulfate ii biosynthesis, precursor 6 => proton + udp c9h11n2o12p2 + keratan sulfate ii biosynthesis, precursor 7 in the Golgi apparatus. beta-N-acetylglucosaminylglycopeptide beta-1,4-galactosyltransferase, Golgi, encoded by B4galt5 or B4galt1 or B4galt3 or B4galt2 or B4galt4.
- udp-n-acetyl-d-glucosamine + keratan sulfate ii biosynthesis, precursor 7 => proton + udp c9h11n2o12p2 + keratan sulfate ii biosynthesis, precursor 8 in the Golgi apparatus. N-acetyllactosaminide beta-1,3-N-acetylglucosaminyltransferase, Golgi apparatus, encoded by B3gnt2 or B3gnt4 or B4gat1 or B3gnt7 or B3gntl1 or B3gnt3 or B3gnt8 or B3gnt9.
- keratan sulfate ii biosynthesis, precursor 8 + 3'-phosphoadenosine 5'-phosphosulfate; (2r,3s,4r,5r)-5-(6-amino-9h-purin-9-yl)-4-hydroxy-2-({[(sulfonatooxy)phosphinato]oxy}methyl)oxolan-3-yl phosphate => proton + keratan sulfate ii biosynthesis, precursor 9 + adenosine 3',5'-bismonophosphate in the Golgi apparatus. galactose/N-acetylglucosamine 6-O-sulfotransferase, Golgi apparatus, encoded by Chst2 or Chst4 or Chst6.
- udpgalactose + keratan sulfate ii biosynthesis, precursor 9 => proton + udp c9h11n2o12p2 + keratan sulfate ii biosynthesis, precursor 10 in the Golgi apparatus. beta-N-acetylglucosaminylglycopeptide beta-1,4-galactosyltransferase, Golgi, encoded by B4galt5 or B4galt1 or B4galt3 or B4galt2 or B4galt4.
- keratan sulfate ii biosynthesis, precursor 10 + 3'-phosphoadenosine 5'-phosphosulfate; (2r,3s,4r,5r)-5-(6-amino-9h-purin-9-yl)-4-hydroxy-2-({[(sulfonatooxy)phosphinato]oxy}methyl)oxolan-3-yl phosphate => proton + adenosine 3',5'-bismonophosphate + keratan sulfate ii (core 2-linked) in the Golgi apparatus. galactose/N-acetylglucosamine 6-O-sulfotransferase, Golgi apparatus, encoded by Chst1 or Chst3.

Genes: B3gnt2, B3gnt4, B4gat1, B3gnt7, B3gntl1, B3gnt3, B3gnt8, B3gnt9, B4galt5, B4galt1, B4galt3, B4galt2, B4galt4, St3gal4, LOC100754088, St3gal2, LOC113830741, Chst2, Chst4, Chst6, Chst1, Chst3